A KEGG organism pathway
Organism: Helicobacter pylori 52 (Prokaryotes > Bacteria > Campylobacterota > Helicobacter)
Derived from the reference map by orthology, which does not show that the pathway is active here.

[Reactions]
  Ammonia => L-Glutamine. ATP + L-Glutamate + Ammonia <=> ADP + Orthophosphate + L-Glutamine (R00253, EC 6.3.1.2). Catalysed by glutamine synthetase: HPKB_0829.
  L-Glutamate <=> Ammonia. L-Glutamate + NADP+ + H2O <=> 2-Oxoglutarate + Ammonia + NADPH + H+ (R00248, EC 1.4.1.4). Catalysed by glutamate dehydrogenase (NADP+): gdhA (HPKB_1003).
  CO2 => HCO3-. HCO3- + H+ <=> CO2 + H2O (R10092, EC 4.2.1.1). Catalysed by carbonic anhydrase: HPKB_0004; carbonic anhydrase: HPKB_1118.
  2-Nitropropane => Nitrite. Ethylnitronate + Oxygen + Reduced FMN <=> Acetaldehyde + Nitrite + FMN + H2O (R00025, EC 1.13.12.16). Catalysed by nitronate monooxygenase: HPKB_0577.
  Formamide => Ammonia + Formate. Formamide + H2O <=> Formate + Ammonia (R00524, EC 3.5.1.49). Catalysed by formamidase: amiF (HPKB_1174).

Name of this pathway: Nitrogen metabolism - Helicobacter pylori 52
KEGG pathway hpz00910
Class: Metabolism > Energy metabolism
